Pathway: Carotenoid biosynthesis - Cupriavidus necator H16
KEGG pathway reh00906
Organism: Cupriavidus necator H16 (Prokaryotes > Bacteria > Betaproteobacteria > Cupriavidus)
Projected from a reference pathway through KEGG orthologs, so not all of it need apply to this organism.
Class: Metabolism > Metabolism of terpenoids and polyketides

Reactions:
* Geranylgeranyl diphosphate => Prephytoene diphosphate. 2 Geranylgeranyl diphosphate <=> Diphosphate + Prephytoene diphosphate (R02065, EC 2.5.1.32). Catalysed by 15-cis-phytoene synthase: h16_A1466 (H16_A1466).
* Prephytoene diphosphate => 15-cis-Phytoene. Prephytoene diphosphate <=> Diphosphate + 15-cis-Phytoene (R04218, EC 2.5.1.32). Catalysed by 15-cis-phytoene synthase: h16_A1466.
* Prephytoene diphosphate => 15-cis-Phytoene. Prephytoene diphosphate <=> all-trans-Phytoene + Diphosphate (R07270, EC 2.5.1.32). Catalysed by 15-cis-phytoene synthase: h16_A1466.
